Pathway: Biosynthesis of amino acids - Flavobacterium collinsii
KEGG pathway fcs01230
Organism: Flavobacterium collinsii (Prokaryotes > Bacteria > Bacteroidota > Flavobacterium)
Genes are placed on KEGG's reference pathway by orthology. The organism may not use every step.
Class: Pathway map

This map presents a modular architecture of the biosynthesis pathways of twenty amino acids, which may be viewed as consisting of the core part and its extensions. The core part is the KEGG module for conversion of three-carbon compounds from glyceraldehyde-3P to pyruvate, together with the pathways around serine and glycine. This KEGG module is the most conserved one in the KEGG MODULE database and is found in almost all the completely sequenced genomes. The extensions are the pathways containing the reaction modules RM001, RM033, RM032, and RM002 for biosynthesis of branched-chain amino acids (left) and basic amino acids (bottom), and the pathways for biosynthesis of histidine and aromatic amino acids (top right). It is interesting to note that the so-called essential amino acids that cannot be synthesized in human and other organisms generally appear in these extensions. Furthermore, the bottom extension of basic amino acids appears to be most divergent containing multiple pathways for lysine biosynthesis and multiple gene sets for arginine biosynthesis.

## Valine/isoleucine biosynthesis, pyruvate => valine / 2-oxobutanoate => isoleucine (module M00019, complete in this genome)
Step 1: Pyruvate => (S)-2-Acetolactate. (S)-2-Acetolactate + CO2 <=> 2 Pyruvate (R00226, EC 2.2.1.6). Catalysed by acetolactate synthase I/II/III large subunit: ilvI (TRV642_3264); acetolactate synthase I/III small subunit: TRV642_3263.
Step 2: (S)-2-Acetolactate <=> 3-Hydroxy-3-methyl-2-oxobutanoic acid (R05071, EC 1.1.1.86). Catalysed by ketol-acid reductoisomerase: ilvC (TRV642_3262).
Step 3: 3-Hydroxy-3-methyl-2-oxobutanoic acid => (R)-2,3-Dihydroxy-3-methylbutanoate. (R)-2,3-Dihydroxy-3-methylbutanoate + NADP+ <=> 3-Hydroxy-3-methyl-2-oxobutanoic acid + NADPH + H+ (R04440, EC 1.1.1.86). Catalysed by ketol-acid reductoisomerase: ilvC.
  Alternative to steps 2-3: (S)-2-Acetolactate => (R)-2,3-Dihydroxy-3-methylbutanoate. (R)-2,3-Dihydroxy-3-methylbutanoate + NADP+ <=> (S)-2-Acetolactate + NADPH + H+ (R04439, EC 1.1.1.86). Catalysed by ketol-acid reductoisomerase: ilvC.
Step 4: (R)-2,3-Dihydroxy-3-methylbutanoate => 3-Methyl-2-oxobutanoic acid. (R)-2,3-Dihydroxy-3-methylbutanoate <=> 3-Methyl-2-oxobutanoic acid + H2O (R04441, EC 4.2.1.9). Catalysed by dihydroxy-acid dehydratase: ilvD (TRV642_3265).
Step 5: 3-Methyl-2-oxobutanoic acid <=> L-Valine. L-Valine + 2-Oxoglutarate <=> 3-Methyl-2-oxobutanoic acid + L-Glutamate (R01214, EC 2.6.1.42). Catalysed by branched-chain amino acid aminotransferase: TRV642_0159, ilvK (TRV642_4457).
Step 6: New starting compound: 2-Oxobutanoate => (S)-2-Aceto-2-hydroxybutanoate. Pyruvate + 2-Oxobutanoate <=> (S)-2-Aceto-2-hydroxybutanoate + CO2 (R08648, EC 2.2.1.6). Catalysed by acetolactate synthase I/II/III large subunit: ilvI; acetolactate synthase I/III small subunit: TRV642_3263.
Step 7: (S)-2-Aceto-2-hydroxybutanoate <=> (R)-3-Hydroxy-3-methyl-2-oxopentanoate (R05069, EC 1.1.1.86). Catalysed by ketol-acid reductoisomerase: ilvC.
Step 8: (R)-3-Hydroxy-3-methyl-2-oxopentanoate => (R)-2,3-Dihydroxy-3-methylpentanoate. (R)-2,3-Dihydroxy-3-methylpentanoate + NADP+ <=> (R)-3-Hydroxy-3-methyl-2-oxopentanoate + NADPH + H+ (R05068, EC 1.1.1.86). Catalysed by ketol-acid reductoisomerase: ilvC.
Step 9: (R)-2,3-Dihydroxy-3-methylpentanoate => (S)-3-Methyl-2-oxopentanoic acid. (R)-2,3-Dihydroxy-3-methylpentanoate <=> (S)-3-Methyl-2-oxopentanoic acid + H2O (R05070, EC 4.2.1.9). Catalysed by dihydroxy-acid dehydratase: ilvD.
Step 10: (S)-3-Methyl-2-oxopentanoic acid <=> L-Isoleucine. L-Isoleucine + 2-Oxoglutarate <=> (S)-3-Methyl-2-oxopentanoic acid + L-Glutamate (R02199, EC 2.6.1.42). Catalysed by branched-chain amino acid aminotransferase: TRV642_0159, ilvK.

## Lysine biosynthesis, DAP aminotransferase pathway, aspartate => lysine (module M00527, complete in this genome)
Step 1: L-Aspartate => 4-Phospho-L-aspartate. ATP + L-Aspartate <=> ADP + 4-Phospho-L-aspartate (R00480, EC 2.7.2.4). Catalysed by aspartate kinase: TRV642_0556; bifunctional aspartokinase / homoserine dehydrogenase 1: TRV642_1526, TRV642_1529, TRV642_2798.
Step 2: 4-Phospho-L-aspartate => L-Aspartate 4-semialdehyde. L-Aspartate 4-semialdehyde + Orthophosphate + NADP+ <=> 4-Phospho-L-aspartate + NADPH + H+ (R02291, EC 1.2.1.11). Catalysed by aspartate-semialdehyde dehydrogenase: asd (TRV642_1309).
Step 3: L-Aspartate 4-semialdehyde => (2S,4S)-4-Hydroxy-2,3,4,5-tetrahydrodipicolinate. L-Aspartate 4-semialdehyde + Pyruvate <=> (2S,4S)-4-Hydroxy-2,3,4,5-tetrahydrodipicolinate + H2O (R10147, EC 4.3.3.7). Catalysed by 4-hydroxy-tetrahydrodipicolinate synthase: TRV642_2839, dapA (TRV642_2923).
Step 4: (2S,4S)-4-Hydroxy-2,3,4,5-tetrahydrodipicolinate => 2,3,4,5-Tetrahydrodipicolinate. 2,3,4,5-Tetrahydrodipicolinate + NAD+ + H2O <=> (2S,4S)-4-Hydroxy-2,3,4,5-tetrahydrodipicolinate + NADH + H+ (R04198, EC 1.17.1.8). Catalysed by 4-hydroxy-tetrahydrodipicolinate reductase: dapB (TRV642_0195), TRV642_3047. Alternatively: 2,3,4,5-Tetrahydrodipicolinate + NADP+ + H2O <=> (2S,4S)-4-Hydroxy-2,3,4,5-tetrahydrodipicolinate + NADPH + H+ (R04199, EC 1.17.1.8). Catalysed by 4-hydroxy-tetrahydrodipicolinate reductase: dapB, TRV642_3047.
Step 5: 2,3,4,5-Tetrahydrodipicolinate => LL-2,6-Diaminoheptanedioate. LL-2,6-Diaminoheptanedioate + 2-Oxoglutarate <=> 2,3,4,5-Tetrahydrodipicolinate + L-Glutamate + H2O (R07613, EC 2.6.1.83). Catalysed by LL-diaminopimelate aminotransferase: dapL (TRV642_0538).
Step 6: LL-2,6-Diaminoheptanedioate <=> meso-2,6-Diaminoheptanedioate (R02735, EC 5.1.1.7). Catalysed by diaminopimelate epimerase: dapF (TRV642_0015).
Step 7: meso-2,6-Diaminoheptanedioate => L-Lysine. meso-2,6-Diaminoheptanedioate <=> L-Lysine + CO2 (R00451, EC 4.1.1.20). Catalysed by diaminopimelate decarboxylase: lysA (TRV642_2315).

## Histidine biosynthesis, PRPP => histidine (module M00026, complete in this genome)
Step 1: 5-Phospho-alpha-D-ribose 1-diphosphate => 1-(5-Phospho-D-ribosyl)-ATP. 1-(5-Phospho-D-ribosyl)-ATP + Diphosphate <=> ATP + 5-Phospho-alpha-D-ribose 1-diphosphate (R01071, EC 2.4.2.17). Catalysed by ATP phosphoribosyltransferase: hisG (TRV642_3281).
Step 2: 1-(5-Phospho-D-ribosyl)-ATP => Phosphoribosyl-AMP. 1-(5-Phospho-D-ribosyl)-ATP + H2O <=> Phosphoribosyl-AMP + Diphosphate (R04035, EC 3.6.1.31). Catalysed by phosphoribosyl-AMP cyclohydrolase / phosphoribosyl-ATP pyrophosphohydrolase: hisI (TRV642_3272).
Step 3: Phosphoribosyl-AMP => 5-(5-Phospho-D-ribosylaminoformimino)-1-(5-phosphoribosyl)-imidazole-4-carboxamide. Phosphoribosyl-AMP + H2O <=> 5-(5-Phospho-D-ribosylaminoformimino)-1-(5-phosphoribosyl)-imidazole-4-carboxamide (R04037, EC 3.5.4.19). Catalysed by phosphoribosyl-AMP cyclohydrolase / phosphoribosyl-ATP pyrophosphohydrolase: hisI.
Step 4: 5-(5-Phospho-D-ribosylaminoformimino)-1-(5-phosphoribosyl)-imidazole-4-carboxamide <=> N-(5'-Phospho-D-1'-ribulosylformimino)-5-amino-1-(5''-phospho-D-ribosyl)-4-imidazolecarboxamide (R04640, EC 5.3.1.16). Catalysed by phosphoribosylformimino-5-aminoimidazole carboxamide ribotide isomerase: hisA (TRV642_3275).
Step 5: N-(5'-Phospho-D-1'-ribulosylformimino)-5-amino-1-(5''-phospho-D-ribosyl)-4-imidazolecarboxamide => D-erythro-1-(Imidazol-4-yl)glycerol 3-phosphate. N-(5'-Phospho-D-1'-ribulosylformimino)-5-amino-1-(5''-phospho-D-ribosyl)-4-imidazolecarboxamide + L-Glutamine <=> D-erythro-1-(Imidazol-4-yl)glycerol 3-phosphate + 1-(5'-Phosphoribosyl)-5-amino-4-imidazolecarboxamide + L-Glutamate (R04558, EC 4.3.2.10). Catalysed by imidazole glycerol-phosphate synthase subunit HisF: hisF (TRV642_3273); imidazole glycerol-phosphate synthase subunit HisH: hisH (TRV642_3276).
Step 6: D-erythro-1-(Imidazol-4-yl)glycerol 3-phosphate => 3-(Imidazol-4-yl)-2-oxopropyl phosphate. D-erythro-1-(Imidazol-4-yl)glycerol 3-phosphate <=> 3-(Imidazol-4-yl)-2-oxopropyl phosphate + H2O (R03457, EC 4.2.1.19). Catalysed by imidazoleglycerol-phosphate dehydratase / histidinol-phosphatase: hisB (TRV642_3277).
Step 7: 3-(Imidazol-4-yl)-2-oxopropyl phosphate => L-Histidinol phosphate. L-Histidinol phosphate + 2-Oxoglutarate <=> 3-(Imidazol-4-yl)-2-oxopropyl phosphate + L-Glutamate (R03243, EC 2.6.1.9). Catalysed by histidinol-phosphate aminotransferase: hisC (TRV642_3279).
Step 8: L-Histidinol phosphate => L-Histidinol. L-Histidinol phosphate + H2O <=> L-Histidinol + Orthophosphate (R03013, EC 3.1.3.15). Catalysed by imidazoleglycerol-phosphate dehydratase / histidinol-phosphatase: hisB.
Step 9: L-Histidinol => L-Histidinal. L-Histidinol + NAD+ <=> L-Histidinal + NADH + H+ (R03012, EC 1.1.1.23). Catalysed by histidinol dehydrogenase: hisD (TRV642_3280).
Step 10: L-Histidinal => L-Histidine. L-Histidinal + H2O + NAD+ <=> L-Histidine + NADH + H+ (R01163, EC 1.1.1.23). Catalysed by histidinol dehydrogenase: hisD.

## Tryptophan biosynthesis, chorismate => tryptophan (module M00023, complete in this genome)
Step 1: Chorismate => Anthranilate. Chorismate + Ammonia <=> Anthranilate + Pyruvate + H2O (R00985, EC 4.1.3.27). Catalysed by anthranilate synthase component I: TRV642_4644; anthranilate synthase component II: TRV642_4646. Alternatively: Chorismate + L-Glutamine <=> Anthranilate + Pyruvate + L-Glutamate (R00986, EC 4.1.3.27). Catalysed by anthranilate synthase component I: TRV642_4644; anthranilate synthase component II: TRV642_4646.
Step 2: Anthranilate => N-(5-Phospho-D-ribosyl)anthranilate. N-(5-Phospho-D-ribosyl)anthranilate + Diphosphate <=> Anthranilate + 5-Phospho-alpha-D-ribose 1-diphosphate (R01073, EC 2.4.2.18). Catalysed by anthranilate phosphoribosyltransferase: trpD (TRV642_4647).
Step 3: N-(5-Phospho-D-ribosyl)anthranilate <=> 1-(2-Carboxyphenylamino)-1-deoxy-D-ribulose 5-phosphate (R03509, EC 5.3.1.24). Catalysed by phosphoribosylanthranilate isomerase: trpF (TRV642_4650).
Step 4: 1-(2-Carboxyphenylamino)-1-deoxy-D-ribulose 5-phosphate => Indoleglycerol phosphate. 1-(2-Carboxyphenylamino)-1-deoxy-D-ribulose 5-phosphate <=> Indoleglycerol phosphate + CO2 + H2O (R03508, EC 4.1.1.48). Catalysed by indole-3-glycerol phosphate synthase: trpC (TRV642_4649).
Step 5: Indoleglycerol phosphate => L-Tryptophan. L-Serine + Indoleglycerol phosphate <=> L-Tryptophan + D-Glyceraldehyde 3-phosphate + H2O (R02722, EC 4.2.1.20). Catalysed by tryptophan synthase alpha chain: trpA (TRV642_4654); tryptophan synthase beta chain: trpB (TRV642_4651).

## Glycolysis, core module involving three-carbon compounds (module M00002, complete in this genome)
Step 1: Glycerone phosphate <=> D-Glyceraldehyde 3-phosphate. D-Glyceraldehyde 3-phosphate <=> Glycerone phosphate (R01015, EC 5.3.1.1). Catalysed by triosephosphate isomerase (TIM): tpiA (TRV642_2889).
Step 2: D-Glyceraldehyde 3-phosphate <=> 3-Phospho-D-glyceroyl phosphate. D-Glyceraldehyde 3-phosphate + Orthophosphate + NAD+ <=> 3-Phospho-D-glyceroyl phosphate + NADH + H+ (R01061, EC 1.2.1.12). Catalysed by glyceraldehyde 3-phosphate dehydrogenase (phosphorylating): gap (TRV642_0017), gap (TRV642_0230), gapA (TRV642_4237).
Step 3: 3-Phospho-D-glyceroyl phosphate <=> 3-Phospho-D-glycerate. ATP + 3-Phospho-D-glycerate <=> ADP + 3-Phospho-D-glyceroyl phosphate (R01512, EC 2.7.2.3). Catalysed by phosphoglycerate kinase: pgk (TRV642_0967).
Step 4: 3-Phospho-D-glycerate <=> 2-Phospho-D-glycerate. 2-Phospho-D-glycerate <=> 3-Phospho-D-glycerate (R01518, EC 5.4.2.12). Catalysed by 2,3-bisphosphoglycerate-independent phosphoglycerate mutase: gpmI (TRV642_1820).
Step 5: 2-Phospho-D-glycerate <=> Phosphoenolpyruvate. 2-Phospho-D-glycerate <=> Phosphoenolpyruvate + H2O (R00658, EC 4.2.1.11). Catalysed by enolase 1/2/3: eno (TRV642_0365).
Step 6: Phosphoenolpyruvate => Pyruvate. ATP + Pyruvate <=> ADP + Phosphoenolpyruvate (R00200, EC 2.7.1.40). Catalysed by pyruvate kinase: pyk (TRV642_1132).

## Threonine biosynthesis, aspartate => homoserine => threonine (module M00018, complete in this genome)
Step 1: L-Aspartate => 4-Phospho-L-aspartate. Reaction R00480 (TRV642_0556, TRV642_1526, TRV642_1529, TRV642_2798), as in step 1 of module M00527.
Step 2: 4-Phospho-L-aspartate => L-Aspartate 4-semialdehyde. Reaction R02291 (asd), as in step 2 of module M00527.
Step 3: L-Aspartate 4-semialdehyde => L-Homoserine. L-Homoserine + NAD+ <=> L-Aspartate 4-semialdehyde + NADH + H+ (R01773, EC 1.1.1.3). Catalysed by bifunctional aspartokinase / homoserine dehydrogenase 1: TRV642_1526, TRV642_1529, TRV642_2798. Alternatively: L-Homoserine + NADP+ <=> L-Aspartate 4-semialdehyde + NADPH + H+ (R01775, EC 1.1.1.3). Catalysed by bifunctional aspartokinase / homoserine dehydrogenase 1: TRV642_1526, TRV642_1529, TRV642_2798.
Step 4: L-Homoserine => O-Phospho-L-homoserine. ATP + L-Homoserine <=> ADP + O-Phospho-L-homoserine (R01771, EC 2.7.1.39). Catalysed by homoserine kinase: thrB (TRV642_2797).
Step 5: O-Phospho-L-homoserine => L-Threonine. O-Phospho-L-homoserine + H2O <=> L-Threonine + Orthophosphate (R01466, EC 4.2.3.1). Catalysed by threonine synthase: thrC (TRV642_2796).

## Pentose phosphate pathway, non-oxidative phase, fructose-6P => ribose-5P (module M00007, complete in this genome)
Step 1: D-Fructose 6-phosphate + D-Glyceraldehyde 3-phosphate <=> D-Erythrose 4-phosphate + D-Xylulose 5-phosphate (R01067, EC 2.2.1.1). Catalysed by transketolase: TRV642_0055, TRV642_0056.
Step 2: D-Erythrose 4-phosphate + D-Fructose 6-phosphate <=> Sedoheptulose 7-phosphate + D-Glyceraldehyde 3-phosphate. Sedoheptulose 7-phosphate + D-Glyceraldehyde 3-phosphate <=> D-Erythrose 4-phosphate + D-Fructose 6-phosphate (R08575, EC 2.2.1.2). Catalysed by transaldolase: tal (TRV642_4212).
Step 3: Sedoheptulose 7-phosphate + D-Glyceraldehyde 3-phosphate <=> D-Ribose 5-phosphate + D-Xylulose 5-phosphate (R01641, EC 2.2.1.1). Catalysed by transketolase: TRV642_0055, TRV642_0056.
Step 4: D-Xylulose 5-phosphate <=> D-Ribulose 5-phosphate. D-Ribulose 5-phosphate <=> D-Xylulose 5-phosphate (R01529, EC 5.1.3.1). Catalysed by ribulose-phosphate 3-epimerase: rpe (TRV642_1432).
Step 5: D-Ribulose 5-phosphate <=> D-Ribose 5-phosphate. D-Ribose 5-phosphate <=> D-Ribulose 5-phosphate (R01056, EC 5.3.1.6). Catalysed by ribose 5-phosphate isomerase B: ywlF (TRV642_1010).

## Isoleucine biosynthesis, pyruvate => 2-oxobutanoate (module M00535, complete in this genome)
Step 1: Pyruvate => (R)-2-Methylmalate. Acetyl-CoA + Pyruvate + H2O <=> (R)-2-Methylmalate + CoA (R07399, EC 2.3.3.21). Catalysed by (R)-citramalate synthase: cimA (TRV642_1291).
Step 2: (R)-2-Methylmalate => 2-Methylmaleate. (R)-2-Methylmalate <=> 2-Methylmaleate + H2O (R03896, EC 4.2.1.35). Catalysed by 3-isopropylmalate/(R)-2-methylmalate dehydratase large subunit: leuC (TRV642_1293); 3-isopropylmalate/(R)-2-methylmalate dehydratase small subunit: leuD (TRV642_1292).
Step 3: 2-Methylmaleate => D-erythro-3-Methylmalate. 2-Methylmaleate + H2O <=> D-erythro-3-Methylmalate (R03898, EC 4.2.1.35). Catalysed by 3-isopropylmalate/(R)-2-methylmalate dehydratase large subunit: leuC; 3-isopropylmalate/(R)-2-methylmalate dehydratase small subunit: leuD.
Step 4: D-erythro-3-Methylmalate => 2-Oxobutanoate. 2-Oxobutanoate + CO2 + NADH + H+ <=> D-erythro-3-Methylmalate + NAD+ (R00994, EC 1.1.1.85). Catalysed by 3-isopropylmalate dehydrogenase: leuB (TRV642_1290), leuB (TRV642_3266).

## Serine biosynthesis, glycerate-3P => serine (module M00020, complete in this genome)
Step 1: 3-Phospho-D-glycerate <=> 3-Phosphonooxypyruvate. 3-Phospho-D-glycerate + NAD+ <=> 3-Phosphonooxypyruvate + NADH + H+ (R01513, EC 1.1.1.95). Catalysed by D-3-phosphoglycerate dehydrogenase / 2-oxoglutarate reductase: TRV642_0843, TRV642_2659.
Step 2: 3-Phosphonooxypyruvate <=> O-Phospho-L-serine. O-Phospho-L-serine + 2-Oxoglutarate <=> 3-Phosphonooxypyruvate + L-Glutamate (R04173, EC 2.6.1.52). Catalysed by phosphoserine aminotransferase: serC (TRV642_2660).
Step 3: O-Phospho-L-serine => L-Serine. O-Phospho-L-serine + H2O <=> L-Serine + Orthophosphate (R00582, EC 3.1.3.3). Catalysed by phosphoserine phosphatase: TRV642_1761.

## Citrate cycle, first carbon oxidation, oxaloacetate => 2-oxoglutarate (module M00010, complete in this genome)
Step 1: Oxaloacetate + Acetyl-CoA => Citrate. Citrate + CoA <=> Acetyl-CoA + H2O + Oxaloacetate (R00351, EC 2.3.3.1). Catalysed by citrate synthase: gltA (TRV642_0364).
Step 2: Citrate => Isocitrate. Citrate <=> cis-Aconitate + H2O (R01325, EC 4.2.1.3). Catalysed by aconitate hydratase 2 / 2-methylisocitrate dehydratase: TRV642_2124; aconitate hydratase A / 2-methylisocitrate dehydratase: TRV642_2125. Then: Isocitrate <=> cis-Aconitate + H2O (R01900, EC 4.2.1.3). Catalysed by aconitate hydratase 2 / 2-methylisocitrate dehydratase: TRV642_2124; aconitate hydratase A / 2-methylisocitrate dehydratase: TRV642_2125. Alternatively: Citrate <=> Isocitrate (R01324, EC 4.2.1.3). Catalysed by aconitate hydratase 2 / 2-methylisocitrate dehydratase: TRV642_2124; aconitate hydratase A / 2-methylisocitrate dehydratase: TRV642_2125.
Step 3: Isocitrate => 2-Oxoglutarate. Isocitrate + NADP+ <=> Oxalosuccinate + NADPH + H+ (R01899, EC 1.1.1.42). Catalysed by isocitrate dehydrogenase: icd (TRV642_2340). Then: Oxalosuccinate <=> 2-Oxoglutarate + CO2 (R00268, EC 1.1.1.42). Catalysed by isocitrate dehydrogenase: icd. Alternatively: Isocitrate + NADP+ <=> 2-Oxoglutarate + CO2 + NADPH + H+ (R00267, EC 1.1.1.42). Catalysed by isocitrate dehydrogenase: icd.

## Proline biosynthesis, glutamate => proline (module M00015, complete in this genome)
Step 1: L-Glutamate => L-Glutamyl 5-phosphate. ATP + L-Glutamate <=> ADP + L-Glutamyl 5-phosphate (R00239, EC 2.7.2.11). Catalysed by glutamate 5-kinase: proB (TRV642_2969).
Step 2: L-Glutamyl 5-phosphate => L-Glutamate 5-semialdehyde. L-Glutamate 5-semialdehyde + Orthophosphate + NADP+ <=> L-Glutamyl 5-phosphate + NADPH + H+ (R03313, EC 1.2.1.41). Catalysed by glutamate-5-semialdehyde dehydrogenase: proA (TRV642_2968).
Step 3: L-Glutamate 5-semialdehyde => (S)-1-Pyrroline-5-carboxylate. L-Glutamate 5-semialdehyde <=> (S)-1-Pyrroline-5-carboxylate + H2O (R03314). Non-enzymatic.
Step 4: (S)-1-Pyrroline-5-carboxylate => L-Proline. L-Proline + NADP+ <=> (S)-1-Pyrroline-5-carboxylate + NADPH + H+ (R01251, EC 1.5.1.2). Catalysed by pyrroline-5-carboxylate reductase: proC (TRV642_0847).

## Lysine biosynthesis, succinyl-DAP pathway, aspartate => lysine (module M00016, partly present)
Step 1: L-Aspartate => 4-Phospho-L-aspartate. Reaction R00480 (TRV642_0556, TRV642_1526, TRV642_1529, TRV642_2798), as in step 1 of module M00527.
Step 2: 4-Phospho-L-aspartate => L-Aspartate 4-semialdehyde. Reaction R02291 (asd), as in step 2 of module M00527.
Step 3: L-Aspartate 4-semialdehyde => (2S,4S)-4-Hydroxy-2,3,4,5-tetrahydrodipicolinate. Reaction R10147 (TRV642_2839, dapA), as in step 3 of module M00527.
Step 4: (2S,4S)-4-Hydroxy-2,3,4,5-tetrahydrodipicolinate => 2,3,4,5-Tetrahydrodipicolinate. Reaction R04198 (dapB, TRV642_3047), as in step 4 of module M00527. Alternatively: Reaction R04199 (dapB, TRV642_3047), as in step 4 of module M00527.
Step 5: 2,3,4,5-Tetrahydrodipicolinate => N-Succinyl-2-L-amino-6-oxoheptanedioate. Succinyl-CoA + 2,3,4,5-Tetrahydrodipicolinate + H2O <=> CoA + N-Succinyl-2-L-amino-6-oxoheptanedioate (R04365, EC 2.3.1.117). Catalysed by 2,3,4,5-tetrahydropyridine-2,6-dicarboxylate N-succinyltransferase: dapD (TRV642_2709).
Step 6: N-Succinyl-2-L-amino-6-oxoheptanedioate => N-Succinyl-LL-2,6-diaminoheptanedioate. N-Succinyl-LL-2,6-diaminoheptanedioate + 2-Oxoglutarate <=> N-Succinyl-2-L-amino-6-oxoheptanedioate + L-Glutamate (R04475, EC 2.6.1.17). Catalysed by acetylornithine/N-succinyldiaminopimelate aminotransferase: TRV642_2817, TRV642_2967.
Step 7: N-Succinyl-LL-2,6-diaminoheptanedioate => LL-2,6-Diaminoheptanedioate. Reaction R02734. No gene is listed for this step.
Step 8: LL-2,6-Diaminoheptanedioate => meso-2,6-Diaminoheptanedioate. Reaction R02735 (dapF), as in step 6 of module M00527.
Step 9: meso-2,6-Diaminoheptanedioate => L-Lysine. Reaction R00451 (lysA), as in step 7 of module M00527.

## Methionine biosynthesis, aspartate => homoserine => methionine (module M00017, partly present)
Step 1: L-Aspartate => 4-Phospho-L-aspartate. Reaction R00480 (TRV642_0556, TRV642_1526, TRV642_1529, TRV642_2798), as in step 1 of module M00527.
Step 2: 4-Phospho-L-aspartate => L-Aspartate 4-semialdehyde. Reaction R02291 (asd), as in step 2 of module M00527.
Step 3: L-Aspartate 4-semialdehyde => L-Homoserine. Reaction R01773 (TRV642_1526, TRV642_1529, TRV642_2798), as in step 3 of module M00018. Alternatively: Reaction R01775 (TRV642_1526, TRV642_1529, TRV642_2798), as in step 3 of module M00018.
Step 4: L-Homoserine => O-Succinyl-L-homoserine. Reaction R01777. No gene is listed for this step.
Step 5: O-Succinyl-L-homoserine => L-Cystathionine. Reaction R03260. No gene is listed for this step.
Step 6: From the product of step 3: L-Homoserine => O-Phospho-L-homoserine. Reaction R01771 (thrB), as in step 4 of module M00018.
Step 7: O-Phospho-L-homoserine => L-Cystathionine. Reaction R13363. No gene is listed for this step.
Step 8: L-Cystathionine => L-Homocysteine. L-Cystathionine + H2O <=> L-Homocysteine + Ammonia + Pyruvate (R01286, EC 4.4.1.13). Catalysed by cysteine-S-conjugate beta-lyase: metC (TRV642_0716).
Step 9: L-Homocysteine => L-Methionine. 5-Methyltetrahydrofolate + L-Homocysteine <=> Tetrahydrofolate + L-Methionine (R00946, EC 2.1.1.13). Catalysed by 5-methyltetrahydrofolate--homocysteine methyltransferase: metHb (TRV642_1543). Alternatively: 5-Methyltetrahydropteroyltri-L-glutamate + L-Homocysteine <=> Tetrahydropteroyltri-L-glutamate + L-Methionine (R04405, EC 2.1.1.14). Catalysed by 5-methyltetrahydropteroyltriglutamate--homocysteine methyltransferase: TRV642_4052.

## Arginine biosynthesis, glutamate => acetylcitrulline => arginine (module M00845, partly present)
Step 1: L-Glutamate => N-Acetyl-L-glutamate. Reaction R00259. No gene is listed for this step.
Step 2: N-Acetyl-L-glutamate => N-Acetyl-L-glutamate 5-phosphate. ATP + N-Acetyl-L-glutamate <=> ADP + N-Acetyl-L-glutamate 5-phosphate (R02649, EC 2.7.2.8). Catalysed by acetylglutamate kinase: argB (TRV642_2972).
Step 3: N-Acetyl-L-glutamate 5-phosphate => N-Acetyl-L-glutamate 5-semialdehyde. N-Acetyl-L-glutamate 5-semialdehyde + Orthophosphate + NADP+ <=> N-Acetyl-L-glutamate 5-phosphate + NADPH + H+ (R03443, EC 1.2.1.38). Catalysed by N-acetyl-gamma-glutamyl-phosphate reductase: argC (TRV642_2966).
Step 4: N-Acetyl-L-glutamate 5-semialdehyde => N-Acetylornithine. N-Acetylornithine + 2-Oxoglutarate <=> N-Acetyl-L-glutamate 5-semialdehyde + L-Glutamate (R02283, EC 2.6.1.11). Catalysed by acetylornithine/N-succinyldiaminopimelate aminotransferase: TRV642_2817, TRV642_2967.
Step 5: N-Acetylornithine + Carbamoyl phosphate => N-Acetyl-L-citrulline. Reaction R07245. No gene is listed for this step.
Step 6: N-Acetyl-L-citrulline => L-Citrulline. N-Acetyl-L-citrulline + H2O <=> Acetate + L-Citrulline (R09107, EC 3.5.1.16). Catalysed by acetylornithine deacetylase: TRV642_2974.
Step 7: L-Citrulline + L-Aspartate => N-(L-Arginino)succinate. ATP + L-Citrulline + L-Aspartate <=> AMP + Diphosphate + N-(L-Arginino)succinate (R01954, EC 6.3.4.5). Catalysed by argininosuccinate synthase: TRV642_2965.
Step 8: N-(L-Arginino)succinate => L-Arginine + Fumarate. N-(L-Arginino)succinate <=> Fumarate + L-Arginine (R01086, EC 4.3.2.1). Catalysed by argininosuccinate lyase: argH (TRV642_2976).

## Shikimate pathway, phosphoenolpyruvate + erythrose-4P => chorismate (module M00022, partly present)
Step 1: Phosphoenolpyruvate + D-Erythrose 4-phosphate => 2-Dehydro-3-deoxy-D-arabino-heptonate 7-phosphate. Reaction R01826. No gene is listed for this step.
Step 2: 2-Dehydro-3-deoxy-D-arabino-heptonate 7-phosphate => 3-Dehydroquinate. 2-Dehydro-3-deoxy-D-arabino-heptonate 7-phosphate <=> 3-Dehydroquinate + Orthophosphate (R03083, EC 4.2.3.4). Catalysed by 3-dehydroquinate synthase: aroB (TRV642_3192), TRV642_4024.
Step 3: 3-Dehydroquinate => 3-Dehydroshikimate. 3-Dehydroquinate <=> 3-Dehydroshikimate + H2O (R03084, EC 4.2.1.10). Catalysed by 3-dehydroquinate dehydratase II: aroQ (TRV642_0147).
Step 4: 3-Dehydroshikimate => Shikimate. Reaction R02413. No gene is listed for this step.
Step 5: Shikimate => Shikimate 3-phosphate. ATP + Shikimate <=> ADP + Shikimate 3-phosphate (R02412, EC 2.7.1.71). Catalysed by shikimate kinase: aroK (TRV642_0062).
Step 6: Shikimate 3-phosphate => 5-O-(1-Carboxyvinyl)-3-phosphoshikimate. Phosphoenolpyruvate + Shikimate 3-phosphate <=> Orthophosphate + 5-O-(1-Carboxyvinyl)-3-phosphoshikimate (R03460, EC 2.5.1.19). Catalysed by 3-phosphoshikimate 1-carboxyvinyltransferase: aroA (TRV642_0528).
Step 7: 5-O-(1-Carboxyvinyl)-3-phosphoshikimate => Chorismate. 5-O-(1-Carboxyvinyl)-3-phosphoshikimate <=> Chorismate + Orthophosphate (R01714, EC 4.2.3.5). Catalysed by chorismate synthase: aroC (TRV642_4222).

## Phenylalanine biosynthesis, chorismate => phenylpyruvate => phenylalanine (module M00024, partly present)
Step 1: Chorismate <=> Prephenate (R01715, EC 5.4.99.5). Catalysed by chorismate mutase: TRV642_0536.
Step 2: Prephenate => Phenylpyruvate. Prephenate <=> Phenylpyruvate + H2O + CO2 (R01373, EC 4.2.1.51). Catalysed by prephenate dehydratase: TRV642_0539.
Step 3: Phenylpyruvate => L-Phenylalanine. L-Phenylalanine + 2-Oxoglutarate <=> Phenylpyruvate + L-Glutamate (R00694, EC 2.6.1.1, 2.6.1.9). Catalysed by aspartate aminotransferase: TRV642_1800, TRV642_2429; histidinol-phosphate aminotransferase: hisC.

## Tyrosine biosynthesis, chorismate => HPP => tyrosine (module M00025, partly present)
Step 1: Chorismate => Prephenate. Reaction R01715 (TRV642_0536), as in step 1 of module M00024.
Step 2: Prephenate => 3-(4-Hydroxyphenyl)pyruvate. Prephenate + NAD+ <=> 3-(4-Hydroxyphenyl)pyruvate + CO2 + NADH + H+ (R01728, EC 1.3.1.12). Catalysed by prephenate dehydrogenase: tyrC (TRV642_0537).
Step 3: 3-(4-Hydroxyphenyl)pyruvate => L-Tyrosine. L-Tyrosine + 2-Oxoglutarate <=> 3-(4-Hydroxyphenyl)pyruvate + L-Glutamate (R00734, EC 2.6.1.1, 2.6.1.9). Catalysed by aspartate aminotransferase: TRV642_1800, TRV642_2429; histidinol-phosphate aminotransferase: hisC.

## Formaldehyde assimilation, ribulose monophosphate pathway (module M00345, partly present)
Step 1: D-Ribulose 5-phosphate + Formaldehyde <=> D-arabino-Hex-3-ulose 6-phosphate. Reaction R05338. No gene is listed for this step.
Step 2: D-arabino-Hex-3-ulose 6-phosphate <=> D-Fructose 6-phosphate. Reaction R05339. No gene is listed for this step.
Step 3: D-Fructose 6-phosphate <=> D-Fructose 1,6-bisphosphate. ATP + D-Fructose 6-phosphate <=> ADP + D-Fructose 1,6-bisphosphate (R00756, EC 2.7.1.11). Catalysed by 6-phosphofructokinase 1: pfkA (TRV642_4238).
Step 4: D-Fructose 1,6-bisphosphate <=> D-Glyceraldehyde 3-phosphate. D-Fructose 1,6-bisphosphate <=> Glycerone phosphate + D-Glyceraldehyde 3-phosphate (R01068, EC 4.1.2.13). Catalysed by fructose-bisphosphate aldolase, class I: fda (TRV642_0941); fructose-bisphosphate aldolase, class II: fbaA (TRV642_1490).

## Further reactions
  L-Threonine => 2-Oxobutanoate. L-Threonine <=> 2-Oxobutanoate + Ammonia (R00996, EC 4.3.1.19). Catalysed by threonine dehydratase: ilvA (TRV642_2055).
  L-Methionine => S-Adenosyl-L-methionine. Orthophosphate + Diphosphate + S-Adenosyl-L-methionine <=> ATP + L-Methionine + H2O (R00177, EC 2.5.1.6). Catalysed by S-adenosylmethionine synthetase: metK (TRV642_1521).
  N-Acetylornithine => L-Ornithine. N-Acetylornithine + H2O <=> Acetate + L-Ornithine (R00669, EC 3.5.1.16). Catalysed by acetylornithine deacetylase: TRV642_2974.
  L-Arginine => L-Ornithine + Urea. L-Arginine + H2O <=> L-Ornithine + Urea (R00551, EC 3.5.3.1). Catalysed by arginase: hutG (TRV642_4361).
  L-Arogenate => L-Phenylalanine. L-Arogenate <=> L-Phenylalanine + H2O + CO2 (R00691, EC 4.2.1.51). Catalysed by prephenate dehydratase: TRV642_0539.
  L-Serine => O-Acetyl-L-serine. L-Serine + Acetyl-CoA <=> O-Acetyl-L-serine + CoA (R00586, EC 2.3.1.30). Catalysed by serine O-acetyltransferase: TRV642_2691.
  L-Serine + L-Homocysteine => L-Cystathionine. L-Serine + L-Homocysteine <=> L-Cystathionine + H2O (R01290, EC 4.2.1.22). Catalysed by cystathionine beta-synthase: TRV642_2083, TRV642_2738.
  D-Ribose 5-phosphate => 5-Phospho-alpha-D-ribose 1-diphosphate. ATP + D-Ribose 5-phosphate <=> AMP + 5-Phospho-alpha-D-ribose 1-diphosphate (R01049, EC 2.7.6.1). Catalysed by ribose-phosphate pyrophosphokinase: prs (TRV642_0756), prs (TRV642_1150).
  L-Aspartate 4-semialdehyde => L-2,4-Diaminobutanoate. L-Glutamate + L-Aspartate 4-semialdehyde <=> 2-Oxoglutarate + L-2,4-Diaminobutanoate (R06977, EC 2.6.1.76). Catalysed by diaminobutyrate-2-oxoglutarate transaminase: TRV642_2210.
  3-Methyl-2-oxobutanoic acid => alpha-Isopropylmalate. alpha-Isopropylmalate + CoA <=> Acetyl-CoA + 3-Methyl-2-oxobutanoic acid + H2O (R01213, EC 2.3.3.13). Catalysed by 2-isopropylmalate synthase: TRV642_3267.
  alpha-Isopropylmalate => (2R,3S)-3-Isopropylmalate. (2R,3S)-3-Isopropylmalate <=> alpha-Isopropylmalate (R10170, EC 4.2.1.33). Catalysed by 3-isopropylmalate/(R)-2-methylmalate dehydratase large subunit: leuC; 3-isopropylmalate/(R)-2-methylmalate dehydratase small subunit: leuD.
  (2R,3S)-3-Isopropylmalate => 4-Methyl-2-oxopentanoate. (2R,3S)-3-Isopropylmalate + NAD+ <=> 4-Methyl-2-oxopentanoate + CO2 + NADH + H+ (R10052, EC 1.1.1.85). Catalysed by 3-isopropylmalate dehydrogenase: leuB.
  L-Aspartate <=> Oxaloacetate. L-Aspartate + 2-Oxoglutarate <=> Oxaloacetate + L-Glutamate (R00355, EC 2.6.1.1). Catalysed by aspartate aminotransferase: TRV642_1800, TRV642_2429.
  L-Aspartate => L-Asparagine. ATP + L-Aspartate + L-Glutamine + H2O <=> AMP + Diphosphate + L-Asparagine + L-Glutamate (R00578, EC 6.3.5.4). Catalysed by asparagine synthase (glutamine-hydrolysing): asnB (TRV642_2416), asnB (TRV642_2417).
  L-Glutamate => L-Glutamine. ATP + L-Glutamate + Ammonia <=> ADP + Orthophosphate + L-Glutamine (R00253, EC 6.3.1.2). Catalysed by glutamine synthetase: glnII (TRV642_2524), glnA (TRV642_2526).
  L-Glutamine => L-Glutamate. 2 L-Glutamate + NADP+ <=> L-Glutamine + 2-Oxoglutarate + NADPH + H+ (R00114, EC 1.4.1.13). Catalysed by glutamate synthase (NADPH) large chain: gltB (TRV642_2318); glutamate synthase (NADPH) small chain: gltD (TRV642_2317).
  L-Threonine <=> Glycine. L-Threonine <=> Glycine + Acetaldehyde (R00751, EC 4.1.2.48). Catalysed by threonine aldolase: ltaA (TRV642_2735).
  Glycine <=> L-Serine. 5,10-Methylenetetrahydrofolate + Glycine + H2O <=> Tetrahydrofolate + L-Serine (R00945, EC 2.1.2.1). Catalysed by glycine hydroxymethyltransferase: glyA (TRV642_2994).
  L-Serine => Pyruvate. L-Serine <=> Pyruvate + Ammonia (R00220, EC 4.3.1.17, 4.3.1.19). Catalysed by L-serine dehydratase: sdaA (TRV642_4387); threonine dehydratase: ilvA.
  (S)-1-Pyrroline-5-carboxylate => L-Proline. L-Proline + NAD+ <=> (S)-1-Pyrroline-5-carboxylate + NADH + H+ (R01248, EC 1.5.1.2). Catalysed by pyrroline-5-carboxylate reductase: proC.
  L-Phenylalanine => L-Tyrosine. Tetrahydrobiopterin + L-Phenylalanine + Oxygen <=> Dihydrobiopterin + L-Tyrosine + H2O (R01795, EC 1.14.16.1). Catalysed by phenylalanine-4-hydroxylase: TRV642_2052.
  O-Acetyl-L-serine => S-Sulfo-L-cysteine. O-Acetyl-L-serine + Thiosulfate <=> S-Sulfo-L-cysteine + Acetate (R03132, EC 2.5.1.144). Catalysed by S-sulfo-L-cysteine synthase (O-acetyl-L-serine-dependent): cysM (TRV642_2690).
  L-Histidinol => L-Histidine. L-Histidinol + 2 NAD+ + H2O <=> L-Histidine + 2 NADH + 2 H+ (R01158, EC 1.1.1.23). Catalysed by histidinol dehydrogenase: hisD.
  L-Leucine <=> 4-Methyl-2-oxopentanoate. L-Leucine + 2-Oxoglutarate <=> 4-Methyl-2-oxopentanoate + L-Glutamate (R01090, EC 2.6.1.42). Catalysed by branched-chain amino acid aminotransferase: TRV642_0159, ilvK.

## Modules complete in this genome
  Lysine biosynthesis, DAP aminotransferase pathway, aspartate => lysine (M00527)
  Valine/isoleucine biosynthesis, pyruvate => valine / 2-oxobutanoate => isoleucine (M00019)
  Serine biosynthesis, glycerate-3P => serine (M00020)
  Tryptophan biosynthesis, chorismate => tryptophan (M00023)
  Histidine biosynthesis, PRPP => histidine (M00026)
  Citrate cycle, first carbon oxidation, oxaloacetate => 2-oxoglutarate (M00010)
  Glycolysis, core module involving three-carbon compounds (M00002)
  PRPP biosynthesis, ribose-5P => PRPP (M00005)
  Pentose phosphate pathway, non-oxidative phase, fructose-6P => ribose-5P (M00007)
  Proline biosynthesis, glutamate => proline (M00015)
  Threonine biosynthesis, aspartate => homoserine => threonine (M00018)
  Isoleucine biosynthesis, pyruvate => 2-oxobutanoate (M00535)
  Isoleucine biosynthesis, threonine => 2-oxobutanoate => isoleucine (M00570)
  Leucine biosynthesis, 2-oxoisovalerate => 2-oxoisocaproate (M00432)
